Glyoxylate and dicarboxylate metabolism in Nitrosococcus halophilus Nc 4
Subsystem of KBase model GCF_000024725.1, a genome-scale metabolic model of Nitrosococcus halophilus Nc 4. It holds 9 reactions and 8 genes.
The model file names no subsystems; reactions are grouped by the subsystem or pathway that their identifiers have in BiGG, VMH, KEGG or MetaCyc, so a group may be only a fragment of its pathway.

1. (R)-Glycerate:NAD+ oxidoreductase (rxn01280_c0), EC 1.1.1.60
   NAD + Glycerate ⇌ NADH + H+ + Tartronate semialdehyde  (cytosol)
   Genes: NHAL_RS09070

2. (R)-Glycerate:NADP+ oxidoreductase (rxn01281_c0), EC 1.1.1.60
   NADP + Glycerate ⇌ NADPH + H+ + Tartronate semialdehyde  (cytosol)
   Genes: NHAL_RS09070

3. hydrogen-peroxide:hydrogen-peroxide oxidoreductase (rxn00006_c0), EC 1.11.1.21, 1.11.1.6
   2 H2O2 → 2 H2O + O2  (cytosol)
   Genes: NHAL_RS05655

4. L-Glutamate:ferredoxin oxidoreductase (transaminating) (rxn12822_c0), EC 1.4.7.1
   2 L-Glutamate + 2 Oxidizedferredoxin ⇌ 2-Oxoglutarate + L-Glutamine + 2 H+ + 2 Reducedferredoxin  (cytosol)
   Genes: NHAL_RS00485

5. 2-Phosphoglycolate phosphohydrolase (rxn00980_c0), EC 3.1.3.18
   H2O + 2-Phosphoglycolate → Phosphate + Glycolate  (cytosol)
   Genes: NHAL_RS03350

6. Glycolate:oxygen 2-oxidoreductase (rxn00333_c0), EC 1.1.3.15
   O2 + Glycolate → H2O2 + Glyoxalate  (cytosol)
   Genes: NHAL_RS13385

7. aldehyde dehydrogenase (glyoxylate, NAD) (rxn05734_c0)
   H2O + NAD + Glyoxalate ⇌ NADH + 2 H+ + Oxalate  (cytosol)
   Genes: NHAL_RS09275 and NHAL_RS19780 and NHAL_RS16945

8. glycolaldehyde:NAD+ oxidoreductase (rxn00979_c0), EC 1.2.1.21
   H2O + NAD + Glycolaldehyde → NADH + 2 H+ + Glycolate  (cytosol)

9. Formate:NAD+ oxidoreductase (rxn00371_c0), EC 1.17.1.9, 1.2.1.2
   NAD + Formate → NADH + CO2  (cytosol)